Fatty acid synthesis in Oscillibacter sp KLE 1728
Subsystem of AGORA2 Oscillibacter sp KLE 1728, a genome-scale metabolic model of Oscillibacter sp KLE 1728, version 2.01. It holds 89 reactions and 12 genes.
Reactions are grouped by the subsystem they have in other AGORA2 strains.

- proton + Malonyl-[acyl-carrier protein] + Octanoyl-ACP (n-C8:0ACP) → 3-Oxodecanoyl-[acyl-carrier protein] + acyl carrier protein + Carbon dioxide in the cytoplasm. 3-oxoacyl-[acyl-carrier-protein] synthase (n-C10:0) (EC 2.3.1.41), encoded by HMPREF1545_RS17290 and HMPREF1545_RS17310. MetaNetX MNXR81380.
- 3-Oxodecanoyl-[acyl-carrier protein] + proton + Nicotinamide adenine dinucleotide phosphate - reduced ⇌ (R)-3-Hydroxydecanoyl-[acyl-carrier protein] + Nicotinamide adenine dinucleotide phosphate in the cytoplasm. 3-oxoacyl-[acyl-carrier-protein] reductase (n-C10:0) (EC 1.1.1.100), encoded by HMPREF1545_RS17295 or HMPREF1545_RS09595 or HMPREF1545_RS04360 or HMPREF1545_RS07065 or HMPREF1545_RS12100 or HMPREF1545_RS11205 or HMPREF1545_RS04365. MetaNetX MNXR68183.
- acyl carrier protein + ATP + octadecanoate (n-C18:0) → AMP + Octadecanoyl-ACP (n-C18:0ACP) + Diphosphate in the cytoplasm. acyl-[acyl-carrier-protein] synthetase  (n-C18:0) (EC 6.2.1.20), no gene assigned. MetaNetX MNXR81446.
- 10-methyl-undecanoyl-ACP + proton + Malonyl-[acyl-carrier protein] → 12-methyl-3-oxo-tridecanoyl-ACP + acyl carrier protein + Carbon dioxide in the cytoplasm. 10-methyl-undecanoyl-ACPmalonyl-[acyl-carrier-protein] C-acyltransferase (decarboxylating) (EC 2.3.1.41), encoded by HMPREF1545_RS17290 and HMPREF1545_RS17310. MetaNetX MNXR47572.
- 12-methyl-3-oxo-tridecanoyl-ACP + proton + Nicotinamide adenine dinucleotide phosphate - reduced ⇌ 12-methyl-3-hydroxy-tridecanoyl-ACP + Nicotinamide adenine dinucleotide phosphate in the cytoplasm. 12-methyl-3-oxo-tridecanoyl-ACPNADP+ oxidoreductase (EC 1.1.1.100), encoded by HMPREF1545_RS04365 or HMPREF1545_RS11205 or HMPREF1545_RS12100 or HMPREF1545_RS07065 or HMPREF1545_RS04360 or HMPREF1545_RS09595 or HMPREF1545_RS17295. MetaNetX MNXR27700.
- Decanoyl-ACP (n-C10:0ACP) + proton + Malonyl-[acyl-carrier protein] → 3-Oxododecanoyl-[acyl-carrier protein] + acyl carrier protein + Carbon dioxide in the cytoplasm. 3-oxoacyl-[acyl-carrier-protein] synthase (n-C12:0) (EC 2.3.1.41), encoded by HMPREF1545_RS17290 and HMPREF1545_RS17310. MetaNetX MNXR81381.
- 3-Oxododecanoyl-[acyl-carrier protein] + proton + Nicotinamide adenine dinucleotide phosphate - reduced ⇌ (R)-3-Hydroxydodecanoyl-[acyl-carrier protein] + Nicotinamide adenine dinucleotide phosphate in the cytoplasm. 3-oxoacyl-[acyl-carrier-protein] reductase (n-C12:0) (EC 1.1.1.100), encoded by HMPREF1545_RS04365 or HMPREF1545_RS12100 or HMPREF1545_RS11205 or HMPREF1545_RS07065 or HMPREF1545_RS04360 or HMPREF1545_RS17295 or HMPREF1545_RS09595. MetaNetX MNXR68184.
- 12-methyl-tridecanoyl-ACP + proton + Malonyl-[acyl-carrier protein] → 14-methyl-3-oxo-pentadecanoyl-ACP + acyl carrier protein + Carbon dioxide in the cytoplasm. 12-methyl-tridecanoyl-ACPmalonyl-[acyl-carrier-protein] C-acyltransferase (decarboxylating) (EC 2.3.1.41), encoded by HMPREF1545_RS17310 and HMPREF1545_RS17290. MetaNetX MNXR47573.
- 14-methyl-3-oxo-pentadecanoyl-ACP + proton + Nicotinamide adenine dinucleotide phosphate - reduced ⇌ 14-methyl-3-hydroxy-pentadecanoyl-ACP + Nicotinamide adenine dinucleotide phosphate in the cytoplasm. 14-methyl-3-oxo-pentadecanoyl-ACPNADP+ oxidoreductase (EC 1.1.1.100), encoded by HMPREF1545_RS04365 or HMPREF1545_RS07065 or HMPREF1545_RS12100 or HMPREF1545_RS11205 or HMPREF1545_RS04360 or HMPREF1545_RS17295 or HMPREF1545_RS09595. MetaNetX MNXR27704.
- Dodecanoyl-ACP (n-C12:0ACP) + proton + Malonyl-[acyl-carrier protein] → 3-Oxotetradecanoyl-[acyl-carrier protein] + acyl carrier protein + Carbon dioxide in the cytoplasm. 3-oxoacyl-[acyl-carrier-protein] synthase (n-C14:0) (EC 2.3.1.41), encoded by HMPREF1545_RS17290 and HMPREF1545_RS17310. MetaNetX MNXR81382.
- 3-Oxotetradecanoyl-[acyl-carrier protein] + proton + Nicotinamide adenine dinucleotide phosphate - reduced ⇌ (R)-3-Hydroxytetradecanoyl-[acyl-carrier protein] + Nicotinamide adenine dinucleotide phosphate in the cytoplasm. 3-oxoacyl-[acyl-carrier-protein] reductase (n-C14:0) (EC 1.1.1.100), encoded by HMPREF1545_RS04360 or HMPREF1545_RS09595 or HMPREF1545_RS17295 or HMPREF1545_RS04365 or HMPREF1545_RS07065 or HMPREF1545_RS12100 or HMPREF1545_RS11205. MetaNetX MNXR68185.
- proton + Malonyl-[acyl-carrier protein] + Myristoyl-ACP (n-C14:0ACP) → 3-Oxohexadecanoyl-[acyl-carrier protein] + acyl carrier protein + Carbon dioxide in the cytoplasm. 3-oxoacyl-[acyl-carrier-protein] synthase (n-C16:0) (EC 2.3.1.41), encoded by HMPREF1545_RS17310 and HMPREF1545_RS17290. MetaNetX MNXR81383.
- 3-Oxohexadecanoyl-[acyl-carrier protein] + proton + Nicotinamide adenine dinucleotide phosphate - reduced ⇌ R-3-hydroxypalmitoyl-[acyl-carrier protein] + Nicotinamide adenine dinucleotide phosphate in the cytoplasm. 3-oxoacyl-[acyl-carrier-protein] reductase (n-C16:0) (EC 1.1.1.100), encoded by HMPREF1545_RS09595 or HMPREF1545_RS17295 or HMPREF1545_RS04360 or HMPREF1545_RS12100 or HMPREF1545_RS07065 or HMPREF1545_RS11205 or HMPREF1545_RS04365. MetaNetX MNXR68186.
- proton + Malonyl-[acyl-carrier protein] + Palmitoyl-ACP (n-C16:0ACP) → 3-Oxooctadecanoyl-[acyl-carrier protein] + acyl carrier protein + Carbon dioxide in the cytoplasm. 3-oxoacyl-[acyl-carrier-protein] synthase (n-C18:0) (EC 2.3.1.41), encoded by HMPREF1545_RS17310 and HMPREF1545_RS17290. MetaNetX MNXR79893.
- 3-Oxooctadecanoyl-[acyl-carrier protein] + proton + Nicotinamide adenine dinucleotide phosphate - reduced ⇌ (R)-3-Hydroxyoctadecanoyl-[acyl-carrier protein] + Nicotinamide adenine dinucleotide phosphate in the cytoplasm. 3-oxoacyl-[acyl-carrier-protein] reductase (n-C18:0) (EC 1.1.1.100), encoded by HMPREF1545_RS17295 or HMPREF1545_RS09595 or HMPREF1545_RS04360 or HMPREF1545_RS12100 or HMPREF1545_RS11205 or HMPREF1545_RS07065 or HMPREF1545_RS04365. MetaNetX MNXR27735.
- 2-methylpropionyl-ACP,isobutyryl-ACP + proton + Malonyl-[acyl-carrier protein] → 4-methyl-3-oxo-pentanoyl-ACP + acyl carrier protein + Carbon dioxide in the cytoplasm. 2-methylpropionyl-ACPmalonyl-[acyl-carrier-protein] C-acyltransferase (decarboxylating) (EC 2.3.1.41), encoded by HMPREF1545_RS17310 and HMPREF1545_RS17290. MetaNetX MNXR47568.
- 4-methyl-3-oxo-pentanoyl-ACP + proton + Nicotinamide adenine dinucleotide phosphate - reduced ⇌ 4-methyl-3-hydroxy-pentanoyl-ACP + Nicotinamide adenine dinucleotide phosphate in the cytoplasm. 4-methyl-3-oxo-pentanoyl-ACPNADP+ oxidoreductase (EC 1.1.1.100), encoded by HMPREF1545_RS12100 or HMPREF1545_RS11205 or HMPREF1545_RS07065 or HMPREF1545_RS04365 or HMPREF1545_RS17295 or HMPREF1545_RS09595 or HMPREF1545_RS04360. MetaNetX MNXR27684.
- 3-methylbutanoyl-ACP,isovaleryl-ACP + proton + Malonyl-[acyl-carrier protein] → 5-methyl-3-oxo-hexanoyl-ACP + acyl carrier protein + Carbon dioxide in the cytoplasm. 3-methylbutanoyl-ACPmalonyl-[acyl-carrier-protein] C-acyltransferase (decarboxylating) (EC 2.3.1.41), encoded by HMPREF1545_RS17290 and HMPREF1545_RS17310. MetaNetX MNXR47561.
- 5-methyl-3-oxo-hexanoyl-ACP + proton + Nicotinamide adenine dinucleotide phosphate - reduced ⇌ 5-methyl-3-hydroxy-hexanoyl-ACP + Nicotinamide adenine dinucleotide phosphate in the cytoplasm. 5-methyl-3-oxo-hexanoyl-ACPNADP+ oxidoreductase (EC 1.1.1.100), encoded by HMPREF1545_RS04360 or HMPREF1545_RS09595 or HMPREF1545_RS17295 or HMPREF1545_RS04365 or HMPREF1545_RS07065 or HMPREF1545_RS12100 or HMPREF1545_RS11205. MetaNetX MNXR27659.
- 5-methyl-3-hydroxy-hexanoyl-ACP → 5-methyl-trans-hex-2-enoyl-ACP + Water in the cytoplasm. 5-methyl-3-hydroxy-hexanoyl-ACP hydro-lyase (EC 4.2.1.59), no gene assigned. MetaNetX MNXR27660.
- 5-methyl-trans-hex-2-enoyl-ACP + proton + Nicotinamide adenine dinucleotide phosphate - reduced → 5-methyl-hexanoyl-ACP + Nicotinamide adenine dinucleotide phosphate in the cytoplasm. 5mthex2eACP[c][e]:nad[c]P+ oxidoreductase (A-specific) (EC 1.3.1.10), no gene assigned. MetaNetX MNXR27661.
- 5-methyl-hexanoyl-ACP + proton + Malonyl-[acyl-carrier protein] → 7-methyl-3-oxo-octanoyl-ACP + acyl carrier protein + Carbon dioxide in the cytoplasm. 5-methyl-hexanoyl-ACPmalonyl-[acyl-carrier-protein] C-acyltransferase (decarboxylating) (EC 2.3.1.41), encoded by HMPREF1545_RS17310 and HMPREF1545_RS17290. MetaNetX MNXR47562.
- 7-methyl-3-oxo-octanoyl-ACP + proton + Nicotinamide adenine dinucleotide phosphate - reduced ⇌ 7-methyl-3-hydroxy-octanoyl-ACP + Nicotinamide adenine dinucleotide phosphate in the cytoplasm. 7-methyl-3-oxo-octanoyl-ACPNADP+ oxidoreductase (EC 1.1.1.100), encoded by HMPREF1545_RS04365 or HMPREF1545_RS11205 or HMPREF1545_RS12100 or HMPREF1545_RS07065 or HMPREF1545_RS04360 or HMPREF1545_RS17295 or HMPREF1545_RS09595. MetaNetX MNXR27663.
- 7-methyl-3-hydroxy-octanoyl-ACP → 7-methyl-trans-oct-2-enoyl-ACP + Water in the cytoplasm. 7-methyl-3-hydroxy-octanoyl-ACP hydro-lyase (EC 4.2.1.59), no gene assigned. MetaNetX MNXR27664.
- 7-methyl-trans-oct-2-enoyl-ACP + proton + Nicotinamide adenine dinucleotide phosphate - reduced → 7-methyl-octanoyl-ACP + Nicotinamide adenine dinucleotide phosphate in the cytoplasm. 7mtoct2eACP[c][e]:nad[c]P+ oxidoreductase (A-specific) (EC 1.3.1.10), no gene assigned. MetaNetX MNXR27665.
- 7-methyl-octanoyl-ACP + proton + Malonyl-[acyl-carrier protein] → 9-methyl-3-oxo-decanoyl-ACP + acyl carrier protein + Carbon dioxide in the cytoplasm. 7-methyl-octanoyl-ACPmalonyl-[acyl-carrier-protein] C-acyltransferase (decarboxylating) (EC 2.3.1.41), encoded by HMPREF1545_RS17290 and HMPREF1545_RS17310. MetaNetX MNXR47563.
- 9-methyl-3-oxo-decanoyl-ACP + proton + Nicotinamide adenine dinucleotide phosphate - reduced ⇌ 9-methyl-3-hydroxy-decanoyl-ACP + Nicotinamide adenine dinucleotide phosphate in the cytoplasm. 9-methyl-3-oxo-decanoyl-ACPNADP+ oxidoreductase (EC 1.1.1.100), encoded by HMPREF1545_RS04365 or HMPREF1545_RS12100 or HMPREF1545_RS07065 or HMPREF1545_RS11205 or HMPREF1545_RS04360 or HMPREF1545_RS09595 or HMPREF1545_RS17295. MetaNetX MNXR27667.
- 9-methyl-3-hydroxy-decanoyl-ACP → 9-methyl-trans-dec-2-enoyl-ACP + Water in the cytoplasm. 9-methyl-3-hydroxy-decanoyl-ACP hydro-lyase (EC 4.2.1.59), no gene assigned. MetaNetX MNXR27668.
- 9-methyl-trans-dec-2-enoyl-ACP + proton + Nicotinamide adenine dinucleotide - reduced → 9-methyl-decanoyl-ACP + Nicotinamide adenine dinucleotide in the cytoplasm. 9-methyl-trans-dec-2-enoyl-ACPNAD+ oxidoreductase (A-specific) (EC 1.3.1.9), no gene assigned. MetaNetX MNXR27715.
- 9-methyl-decanoyl-ACP + proton + Malonyl-[acyl-carrier protein] → 11-methyl-3-oxo-dodecanoyl-ACP + acyl carrier protein + Carbon dioxide in the cytoplasm. 9-methyl-decanoyl-ACPmalonyl-[acyl-carrier-protein] C-acyltransferase (decarboxylating) (EC 2.3.1.41), encoded by HMPREF1545_RS17310 and HMPREF1545_RS17290. MetaNetX MNXR47564.
- 11-methyl-3-oxo-dodecanoyl-ACP + proton + Nicotinamide adenine dinucleotide phosphate - reduced ⇌ 11-methyl-3-hydroxy-dodecanoyl-ACP + Nicotinamide adenine dinucleotide phosphate in the cytoplasm. 11-methyl-3-oxo-dodecanoyl-ACPNADP+ oxidoreductase (EC 1.1.1.100), encoded by HMPREF1545_RS04365 or HMPREF1545_RS12100 or HMPREF1545_RS07065 or HMPREF1545_RS11205 or HMPREF1545_RS04360 or HMPREF1545_RS17295 or HMPREF1545_RS09595. MetaNetX MNXR27671.
- 11-methyl-3-hydroxy-dodecanoyl-ACP → 11-methyl-trans-dodec-2-enoyl-ACP + Water in the cytoplasm. 11-methyl-3-hydroxy-dodecanoyl-ACP hydro-lyase (EC 4.2.1.59), no gene assigned. MetaNetX MNXR27672.
- 11-methyl-trans-dodec-2-enoyl-ACP + proton + Nicotinamide adenine dinucleotide - reduced → 11-methyl-dodecanoyl-ACP + Nicotinamide adenine dinucleotide in the cytoplasm. 11-methyl-trans-dodec-2-enoyl-ACPNAD+ oxidoreductase (A-specific) (EC 1.3.1.9), no gene assigned. MetaNetX MNXR27716.
- 11-methyl-dodecanoyl-ACP + proton + Malonyl-[acyl-carrier protein] → 13-methyl-3-oxo-tetra-decanoyl-ACP + acyl carrier protein + Carbon dioxide in the cytoplasm. 11-methyl-dodecanoyl-ACPmalonyl-[acyl-carrier-protein] C-acyltransferase (decarboxylating) (EC 2.3.1.41), encoded by HMPREF1545_RS17310 and HMPREF1545_RS17290. MetaNetX MNXR47565.
- 13-methyl-3-oxo-tetra-decanoyl-ACP + proton + Nicotinamide adenine dinucleotide phosphate - reduced ⇌ 13-methyl-3-hydroxy-tetra-decanoyl-ACP + Nicotinamide adenine dinucleotide phosphate in the cytoplasm. 13-methyl-3-oxo-tetra-decanoyl-ACPNADP+ oxidoreductase (EC 1.1.1.100), encoded by HMPREF1545_RS04365 or HMPREF1545_RS12100 or HMPREF1545_RS07065 or HMPREF1545_RS11205 or HMPREF1545_RS04360 or HMPREF1545_RS17295 or HMPREF1545_RS09595. MetaNetX MNXR27675.
- 13-methyl-3-hydroxy-tetra-decanoyl-ACP → 13-methyl-trans-tetra-dec-2-enoyl-ACP + Water in the cytoplasm. 13-methyl-3-hydroxy-tetra-decanoyl-ACP hydro-lyase (EC 4.2.1.59), no gene assigned. MetaNetX MNXR27676.
- 13-methyl-trans-tetra-dec-2-enoyl-ACP + proton + Nicotinamide adenine dinucleotide - reduced → 13-methyl-tetra-decanoyl-ACP + Nicotinamide adenine dinucleotide in the cytoplasm. 13-methyl-trans-tetra-dec-2-enoyl-ACPNAD+ oxidoreductase (A-specific) (EC 1.3.1.9), no gene assigned. MetaNetX MNXR27717.
- 13-methyl-tetra-decanoyl-ACP + proton + Malonyl-[acyl-carrier protein] → 15-methyl-3-oxo-hexa-decanoyl-ACP + acyl carrier protein + Carbon dioxide in the cytoplasm. 13-methyl-tetra-decanoyl-ACPmalonyl-[acyl-carrier-protein] C-acyltransferase (decarboxylating) (EC 2.3.1.41), encoded by HMPREF1545_RS17310 and HMPREF1545_RS17290. MetaNetX MNXR47566.
- 15-methyl-3-oxo-hexa-decanoyl-ACP + proton + Nicotinamide adenine dinucleotide phosphate - reduced ⇌ 15-methyl-3-hydroxy-hexa-decanoyl-ACP + Nicotinamide adenine dinucleotide phosphate in the cytoplasm. 15-methyl-3-oxo-hexa-decanoyl-ACPNADP+ oxidoreductase (EC 1.1.1.100), encoded by HMPREF1545_RS09595 or HMPREF1545_RS17295 or HMPREF1545_RS04360 or HMPREF1545_RS11205 or HMPREF1545_RS12100 or HMPREF1545_RS07065 or HMPREF1545_RS04365. MetaNetX MNXR27679.
- 15-methyl-3-hydroxy-hexa-decanoyl-ACP → 15-methyl-trans-hexa-dec-2-enoyl-ACP + Water in the cytoplasm. 15-methyl-3-hydroxy-hexa-decanoyl-ACP hydro-lyase (EC 4.2.1.59), no gene assigned. MetaNetX MNXR27680.
- 15-methyl-trans-hexa-dec-2-enoyl-ACP + proton + Nicotinamide adenine dinucleotide phosphate - reduced → 15-methyl-hexa-decanoyl-ACP + Nicotinamide adenine dinucleotide phosphate in the cytoplasm. 15mtpalm2eACP[c][e]:nad[c]P+ oxidoreductase (A-specific) (EC 1.3.1.10), no gene assigned. MetaNetX MNXR27681.
- 2-methylbutanoyl-ACP,2-methylbutyryl-ACP + proton + Malonyl-[acyl-carrier protein] → 4-methyl-3-oxo-hexanoyl-ACP + acyl carrier protein + Carbon dioxide in the cytoplasm. 4-methyl-3-oxo-hexanoyl-ACPmalonyl-[acyl-carrier-protein] C-acyltransferase (decarboxylating) (EC 2.3.1.41), encoded by HMPREF1545_RS17310 and HMPREF1545_RS17290. MetaNetX MNXR47554.
- 4-methyl-3-oxo-hexanoyl-ACP + proton + Nicotinamide adenine dinucleotide phosphate - reduced ⇌ 4-methyl-3-hydroxy-hexanoyl-ACP + Nicotinamide adenine dinucleotide phosphate in the cytoplasm. 4-methyl-3-oxo-hexanoyl-ACPNADP+ oxidoreductase (EC 1.1.1.100), encoded by HMPREF1545_RS04360 or HMPREF1545_RS17295 or HMPREF1545_RS09595 or HMPREF1545_RS04365 or HMPREF1545_RS12100 or HMPREF1545_RS07065 or HMPREF1545_RS11205. MetaNetX MNXR27634.
- 4-methyl-3-hydroxy-hexanoyl-ACP → 4-methyl-trans-hex-2-enoyl-ACP + Water in the cytoplasm. 4-methyl-3-hydroxy-hexanoyl-ACP hydro-lyase (EC 4.2.1.59), no gene assigned. MetaNetX MNXR27635.
- 4-methyl-trans-hex-2-enoyl-ACP + proton + Nicotinamide adenine dinucleotide phosphate - reduced → 4-methyl-hexanoyl-ACP + Nicotinamide adenine dinucleotide phosphate in the cytoplasm. 4mthex2eACP[c][e]:nad[c]P+ oxidoreductase (A-specific) (EC 1.3.1.10), no gene assigned. MetaNetX MNXR27636.
- 4-methyl-hexanoyl-ACP + proton + Malonyl-[acyl-carrier protein] → 6-methyl-3-oxo-octanoyl-ACP + acyl carrier protein + Carbon dioxide in the cytoplasm. 4-methyl-hexanoyl-ACPmalonyl-[acyl-carrier-protein] C-acyltransferase (decarboxylating) (EC 2.3.1.41), encoded by HMPREF1545_RS17290 and HMPREF1545_RS17310. MetaNetX MNXR47555.
- 6-methyl-3-oxo-octanoyl-ACP + proton + Nicotinamide adenine dinucleotide phosphate - reduced ⇌ 6-methyl-3-hydroxy-octanoyl-ACP + Nicotinamide adenine dinucleotide phosphate in the cytoplasm. 6-methyl-3-oxo-octanoyl-ACPNADP+ oxidoreductase (EC 1.1.1.100), encoded by HMPREF1545_RS04365 or HMPREF1545_RS11205 or HMPREF1545_RS12100 or HMPREF1545_RS07065 or HMPREF1545_RS04360 or HMPREF1545_RS17295 or HMPREF1545_RS09595. MetaNetX MNXR27638.
- 6-methyl-3-hydroxy-octanoyl-ACP → 6-methyl-trans-oct-2-enoyl-ACP + Water in the cytoplasm. 6-methyl-3-hydroxy-octanoyl-ACP hydro-lyase (EC 4.2.1.59), no gene assigned. MetaNetX MNXR27639.
- 6-methyl-trans-oct-2-enoyl-ACP + proton + Nicotinamide adenine dinucleotide - reduced → 6-methyl-octanoyl-ACP + Nicotinamide adenine dinucleotide in the cytoplasm. 6-methyl-trans-oct-2-enoyl-ACPNAD+ oxidoreductase (A-specific) (EC 1.3.1.9), no gene assigned. MetaNetX MNXR27708.
- 6-methyl-octanoyl-ACP + proton + Malonyl-[acyl-carrier protein] → 8-methyl-3-oxo-decanoyl-ACP + acyl carrier protein + Carbon dioxide in the cytoplasm. 6-methyl-octanoyl-ACPmalonyl-[acyl-carrier-protein] C-acyltransferase (decarboxylating) (EC 2.3.1.41), encoded by HMPREF1545_RS17290 and HMPREF1545_RS17310. MetaNetX MNXR47556.
- 8-methyl-3-oxo-decanoyl-ACP + proton + Nicotinamide adenine dinucleotide phosphate - reduced ⇌ 8-methyl-3-hydroxy-decanoyl-ACP + Nicotinamide adenine dinucleotide phosphate in the cytoplasm. 8-methyl-3-oxo-decanoyl-ACPNADP+ oxidoreductase (EC 1.1.1.100), encoded by HMPREF1545_RS12100 or HMPREF1545_RS11205 or HMPREF1545_RS07065 or HMPREF1545_RS04365 or HMPREF1545_RS17295 or HMPREF1545_RS09595 or HMPREF1545_RS04360. MetaNetX MNXR27642.
- 8-methyl-3-hydroxy-decanoyl-ACP → 8-methyl-trans-dec-2-enoyl-ACP + Water in the cytoplasm. 8-methyl-3-hydroxy-decanoyl-ACP hydro-lyase (EC 4.2.1.59), no gene assigned. MetaNetX MNXR27643.
- 8-methyl-trans-dec-2-enoyl-ACP + proton + Nicotinamide adenine dinucleotide - reduced → 8-methyl-decanoyl-ACP + Nicotinamide adenine dinucleotide in the cytoplasm. 8-methyl-trans-dec-2-enoyl-ACPNAD+ oxidoreductase (A-specific) (EC 1.3.1.9), no gene assigned. MetaNetX MNXR27709.
- 8-methyl-decanoyl-ACP + proton + Malonyl-[acyl-carrier protein] → 10-methyl-3-oxo-dodecanoyl-ACP + acyl carrier protein + Carbon dioxide in the cytoplasm. 8-methyl-decanoyl-ACPmalonyl-[acyl-carrier-protein] C-acyltransferase (decarboxylating) (EC 2.3.1.41), encoded by HMPREF1545_RS17290 and HMPREF1545_RS17310. MetaNetX MNXR47557.
- 10-methyl-3-oxo-dodecanoyl-ACP + proton + Nicotinamide adenine dinucleotide phosphate - reduced ⇌ 10-methyl-3-hydroxy-dodecanoyl-ACP + Nicotinamide adenine dinucleotide phosphate in the cytoplasm. 10-methyl-3-oxo-dodecanoyl-ACPNADP+ oxidoreductase (EC 1.1.1.100), encoded by HMPREF1545_RS04365 or HMPREF1545_RS12100 or HMPREF1545_RS07065 or HMPREF1545_RS11205 or HMPREF1545_RS04360 or HMPREF1545_RS09595 or HMPREF1545_RS17295. MetaNetX MNXR27646.
- 10-methyl-3-hydroxy-dodecanoyl-ACP → 10-methyl-trans-dodec-2-enoyl-ACP + Water in the cytoplasm. 10-methyl-3-hydroxy-dodecanoyl-ACP hydro-lyase (EC 4.2.1.59), no gene assigned. MetaNetX MNXR27647.
- 10-methyl-trans-dodec-2-enoyl-ACP + proton + Nicotinamide adenine dinucleotide phosphate - reduced → 10-methyl-dodecanoyl-ACP + Nicotinamide adenine dinucleotide phosphate in the cytoplasm. 10mtddec2eACP[c][e]:nad[c]P+ oxidoreductase (A-specific) (EC 1.3.1.10), no gene assigned. MetaNetX MNXR27648.
- 10-methyl-dodecanoyl-ACP + proton + Malonyl-[acyl-carrier protein] → 12-methyl-3-oxo-tetra-decanoyl-ACP + acyl carrier protein + Carbon dioxide in the cytoplasm. 10-methyl-dodecanoyl-ACPmalonyl-[acyl-carrier-protein] C-acyltransferase (decarboxylating) (EC 2.3.1.41), encoded by HMPREF1545_RS17310 and HMPREF1545_RS17290. MetaNetX MNXR47558.
- 12-methyl-3-oxo-tetra-decanoyl-ACP + proton + Nicotinamide adenine dinucleotide phosphate - reduced ⇌ 12-methyl-3-hydroxy-tetra-decanoyl-ACP + Nicotinamide adenine dinucleotide phosphate in the cytoplasm. 12-methyl-3-oxo-tetra-decanoyl-ACPNADP+ oxidoreductase (EC 1.1.1.100), encoded by HMPREF1545_RS04360 or HMPREF1545_RS17295 or HMPREF1545_RS09595 or HMPREF1545_RS04365 or HMPREF1545_RS12100 or HMPREF1545_RS11205 or HMPREF1545_RS07065. MetaNetX MNXR27650.
- 12-methyl-3-hydroxy-tetra-decanoyl-ACP → 12-methyl-trans-tetra-dec-2-enoyl-ACP + Water in the cytoplasm. 12-methyl-3-hydroxy-tetra-decanoyl-ACP hydro-lyase (EC 4.2.1.59), no gene assigned. MetaNetX MNXR27651.
- 12-methyl-trans-tetra-dec-2-enoyl-ACP + proton + Nicotinamide adenine dinucleotide - reduced → 12-methyl-tetra-decanoyl-ACP + Nicotinamide adenine dinucleotide in the cytoplasm. 12-methyl-trans-tetra-dec-2-enoyl-ACPNAD+ oxidoreductase (A-specific) (EC 1.3.1.9), no gene assigned. MetaNetX MNXR27711.
- 12-methyl-tetra-decanoyl-ACP + proton + Malonyl-[acyl-carrier protein] → 14-methyl-3-oxo-hexa-decanoyl-ACP + acyl carrier protein + Carbon dioxide in the cytoplasm. 12-methyl-tetra-decanoyl-ACPmalonyl-[acyl-carrier-protein] C-acyltransferase (decarboxylating) (EC 2.3.1.41), encoded by HMPREF1545_RS17290 and HMPREF1545_RS17310. MetaNetX MNXR47559.
- 14-methyl-3-oxo-hexa-decanoyl-ACP + proton + Nicotinamide adenine dinucleotide phosphate - reduced ⇌ 14-methyl-3-hydroxy-hexa-decanoyl-ACP + Nicotinamide adenine dinucleotide phosphate in the cytoplasm. 14-methyl-3-oxo-hexa-decanoyl-ACPNADP+ oxidoreductase (EC 1.1.1.100), encoded by HMPREF1545_RS09595 or HMPREF1545_RS17295 or HMPREF1545_RS04360 or HMPREF1545_RS12100 or HMPREF1545_RS07065 or HMPREF1545_RS11205 or HMPREF1545_RS04365. MetaNetX MNXR27654.
- 14-methyl-3-hydroxy-hexa-decanoyl-ACP → 14-methyl-trans-hexa-dec-2-enoyl-ACP + Water in the cytoplasm. 14-methyl-3-hydroxy-hexa-decanoyl-ACP hydro-lyase (EC 4.2.1.59), no gene assigned. MetaNetX MNXR27655.
- 14-methyl-trans-hexa-dec-2-enoyl-ACP + proton + Nicotinamide adenine dinucleotide - reduced → 14-methyl-hexa-decanoyl-ACP + Nicotinamide adenine dinucleotide in the cytoplasm. 14-methyl-trans-hexa-dec-2-enoyl-ACPNAD+ oxidoreductase (A-specific) (EC 1.3.1.9), no gene assigned. MetaNetX MNXR27712.
- 4-methyl-pentanoyl-ACP + proton + Malonyl-[acyl-carrier protein] → 6-methyl-3-oxo-heptanoyl-ACP + acyl carrier protein + Carbon dioxide in the cytoplasm. 4-methyl-pentanoyl-ACPmalonyl-[acyl-carrier-protein] C-acyltransferase (decarboxylating) (EC 2.3.1.41), encoded by HMPREF1545_RS17310 and HMPREF1545_RS17290. MetaNetX MNXR47569.
- 6-methyl-3-oxo-heptanoyl-ACP + proton + Nicotinamide adenine dinucleotide phosphate - reduced ⇌ 6-methyl-3-hydroxy-heptanoyl-ACP + Nicotinamide adenine dinucleotide phosphate in the cytoplasm. 6-methyl-3-oxo-heptanoyl-ACPNADP+ oxidoreductase (EC 1.1.1.100), encoded by HMPREF1545_RS09595 or HMPREF1545_RS17295 or HMPREF1545_RS04360 or HMPREF1545_RS07065 or HMPREF1545_RS12100 or HMPREF1545_RS11205 or HMPREF1545_RS04365. MetaNetX MNXR27688.
- Butyryl-ACP (n-C4:0ACP) + proton + Malonyl-[acyl-carrier protein] → 3-Oxohexanoyl-[acyl-carrier protein] + acyl carrier protein + Carbon dioxide in the cytoplasm. 3-oxoacyl-[acyl-carrier-protein] synthase (n-C6:0) (EC 2.3.1.41), encoded by HMPREF1545_RS17310 and HMPREF1545_RS17290. MetaNetX MNXR81385.
- 3-Oxohexanoyl-[acyl-carrier protein] + proton + Nicotinamide adenine dinucleotide phosphate - reduced ⇌ (R)-3-Hydroxyhexanoyl-[acyl-carrier protein] + Nicotinamide adenine dinucleotide phosphate in the cytoplasm. 3-oxoacyl-[acyl-carrier-protein] reductase (n-C6:0) (EC 1.1.1.100), encoded by HMPREF1545_RS11205 or HMPREF1545_RS12100 or HMPREF1545_RS07065 or HMPREF1545_RS04365 or HMPREF1545_RS09595 or HMPREF1545_RS17295 or HMPREF1545_RS04360. MetaNetX MNXR68190.
- 6-methyl-heptanoyl-ACP + proton + Malonyl-[acyl-carrier protein] → 8-methyl-3-oxo-nonanoyl-ACP + acyl carrier protein + Carbon dioxide in the cytoplasm. 6-methyl-heptanoyl-ACPmalonyl-[acyl-carrier-protein] C-acyltransferase (decarboxylating) (EC 2.3.1.41), encoded by HMPREF1545_RS17310 and HMPREF1545_RS17290. MetaNetX MNXR47570.
- 8-methyl-3-oxo-nonanoyl-ACP + proton + Nicotinamide adenine dinucleotide phosphate - reduced ⇌ 8-methyl-3-hydroxy-nonanoyl-ACP + Nicotinamide adenine dinucleotide phosphate in the cytoplasm. 8-methyl-3-oxo-nonanoyl-ACPNADP+ oxidoreductase (EC 1.1.1.100), encoded by HMPREF1545_RS11205 or HMPREF1545_RS12100 or HMPREF1545_RS07065 or HMPREF1545_RS04365 or HMPREF1545_RS09595 or HMPREF1545_RS17295 or HMPREF1545_RS04360. MetaNetX MNXR27692.
- proton + Hexanoyl-ACP (n-C6:0ACP) + Malonyl-[acyl-carrier protein] → 3-Oxooctanoyl-[acyl-carrier protein] + acyl carrier protein + Carbon dioxide in the cytoplasm. 3-oxoacyl-[acyl-carrier-protein] synthase (n-C8:0) (EC 2.3.1.41), encoded by HMPREF1545_RS17290 and HMPREF1545_RS17310. MetaNetX MNXR81386.
- 3-Oxooctanoyl-[acyl-carrier protein] + proton + Nicotinamide adenine dinucleotide phosphate - reduced ⇌ (R)-3-Hydroxyoctanoyl-[acyl-carrier protein] + Nicotinamide adenine dinucleotide phosphate in the cytoplasm. 3-oxoacyl-[acyl-carrier-protein] reductase (n-C8:0) (EC 1.1.1.100), encoded by HMPREF1545_RS17295 or HMPREF1545_RS09595 or HMPREF1545_RS04360 or HMPREF1545_RS07065 or HMPREF1545_RS12100 or HMPREF1545_RS11205 or HMPREF1545_RS04365. MetaNetX MNXR68191.
- 8-methyl-nonanoyl-ACP + proton + Malonyl-[acyl-carrier protein] → 10-methyl-3-oxo-undecanoyl-ACP + acyl carrier protein + Carbon dioxide in the cytoplasm. 8-methyl-nonanoyl-ACPmalonyl-[acyl-carrier-protein] C-acyltransferase (decarboxylating) (EC 2.3.1.41), encoded by HMPREF1545_RS17310 and HMPREF1545_RS17290. MetaNetX MNXR47571.
- 10-methyl-3-oxo-undecanoyl-ACP + proton + Nicotinamide adenine dinucleotide phosphate - reduced ⇌ 10-methyl-3-hydroxy-undecanoyl-ACP + Nicotinamide adenine dinucleotide phosphate in the cytoplasm. 10-methyl-3-oxo-undecanoyl-ACPNADP+ oxidoreductase (EC 1.1.1.100), encoded by HMPREF1545_RS04365 or HMPREF1545_RS11205 or HMPREF1545_RS12100 or HMPREF1545_RS07065 or HMPREF1545_RS04360 or HMPREF1545_RS17295 or HMPREF1545_RS09595. MetaNetX MNXR27696.
- proton + Nicotinamide adenine dinucleotide - reduced + O2 + Stearoyl-CoA (n-C18:0CoA) → 2 Water + Nicotinamide adenine dinucleotide + Octadecenoyl-CoA (n-C18:1CoA) in the cytoplasm. Stearoyl Coenzyme A Desaturase (N-C18:0CoA -> N-C18:1CoA), no gene assigned. MetaNetX MNXR97243.
- 2-Methylprop-2-enoyl-CoA + Water → (S)-3-Hydroxyisobutyryl-CoA in the cytoplasm. 3-hydroxyacyl-CoA dehydratase (3-hydroxyisobutyryl-CoA) (EC 4.2.1.17), encoded by HMPREF1545_RS04325 or HMPREF1545_RS09565. MetaNetX MNXR32870.
- (R)-3-hydroxybutanoyl-CoA(4-) ⇌ crotonoyl-CoA(4-) + Water in the cytoplasm. 3-hydroxyacyl-CoA ((R)-3-hydroxybutanoyl-CoA) (EC 4.2.1.55), encoded by HMPREF1545_RS07005. MetaNetX MNXR154.
- (S)-3-hydroxybutanoyl-CoA(4-) ⇌ crotonoyl-CoA(4-) + Water in the cytoplasm. 3-hydroxyacyl-CoA dehydratase (3-hydroxybutanoyl-CoA) (EC 4.2.1.17), encoded by HMPREF1545_RS04325 or HMPREF1545_RS09565. MetaNetX MNXR1863.
- (S)-3-Hydroxyoctanoyl-CoA ⇌ Water + trans-Oct-2-enoyl-CoA in the cytoplasm. 3-hydroxyacyl-CoA dehydratase (3-hydroxyoctanoyl-CoA) (EC 4.2.1.17), encoded by HMPREF1545_RS04325 or HMPREF1545_RS09565. MetaNetX MNXR1867.
- (S)-3-Hydroxydecanoyl-CoA ⇌ trans-Dec-2-enoyl-CoA + Water in the cytoplasm. 3-hydroxyacyl-CoA dehydratase (3-hydroxydecanoyl-CoA) (EC 4.2.1.17), encoded by HMPREF1545_RS09565 or HMPREF1545_RS04325. MetaNetX MNXR1868.
- (S)-3-Hydroxydodecanoyl-CoA ⇌ trans-Dodec-2-enoyl-CoA + Water in the cytoplasm. 3-hydroxyacyl-CoA dehydratase (3-hydroxydodecanoyl-CoA) (EC 4.2.1.17), encoded by HMPREF1545_RS04325 or HMPREF1545_RS09565. MetaNetX MNXR1869.
- (S)-3-Hydroxytetradecanoyl-CoA ⇌ Water + trans-Tetradec-2-enoyl-CoA in the cytoplasm. 3-hydroxyacyl-CoA dehydratase (3-hydroxytetradecanoyl-CoA) (EC 4.2.1.17), encoded by HMPREF1545_RS04325 or HMPREF1545_RS09565. MetaNetX MNXR1870.
- (S)-3-Hydroxyhexadecanoyl-CoA ⇌ Water + trans-Hexadec-2-enoyl-CoA in the cytoplasm. 3-hydroxyacyl-CoA dehydratase (3-hydroxyhexadecanoyl-CoA) (EC 4.2.1.17), encoded by HMPREF1545_RS04325 or HMPREF1545_RS09565. MetaNetX MNXR1871.
- 2-methylcrotonoyl-CoA(4-) + Water ⇌ (2S,3S)-3-hydroxy-2-methylbutanoyl-CoA(4-) in the cytoplasm. 2-Methylprop-2-enoyl-CoA (2-Methylbut-2-enoyl-CoA) (EC 4.2.1.17), encoded by HMPREF1545_RS04325 or HMPREF1545_RS09565. MetaNetX MNXR1873.
- Acetoacetyl-CoA + proton + Nicotinamide adenine dinucleotide - reduced ⇌ (S)-3-hydroxybutanoyl-CoA(4-) + Nicotinamide adenine dinucleotide in the cytoplasm. 3-hydroxyacyl-CoA dehydrogenase (acetoacetyl-CoA) (EC 1.1.1.35), no gene assigned. MetaNetX MNXR2899.
- Acetyl-ACP + proton + Malonyl-[acyl-carrier protein] → acyl carrier protein + Acetoacetyl-ACP + Carbon dioxide in the cytoplasm. beta-ketoacyl-ACP synthase (EC 2.3.1.41), encoded by HMPREF1545_RS17290 and HMPREF1545_RS17310. MetaNetX MNXR83172.
- Acetoacetyl-ACP + proton + Nicotinamide adenine dinucleotide phosphate - reduced ⇌ (3R)-3-Hydroxyacyl-[acyl-carrier protein] + Nicotinamide adenine dinucleotide phosphate in the cytoplasm. 3-oxoacyl-[acyl-carrier-protein] reductase (n-C4:0) (EC 1.1.1.100), encoded by HMPREF1545_RS17295 or HMPREF1545_RS09595 or HMPREF1545_RS04360 or HMPREF1545_RS12100 or HMPREF1545_RS07065 or HMPREF1545_RS11205 or HMPREF1545_RS04365. MetaNetX MNXR74285.
- 8 Carbon dioxide + 9 Coenzyme A + 7 Water + 15 Nicotinamide adenine dinucleotide phosphate + octadecenoate (n-C18:1) → Acetyl-CoA + 22 proton + 8 Malonyl-CoA + 15 Nicotinamide adenine dinucleotide phosphate - reduced in the cytoplasm. b-ketoacyl synthetase (n-C18:1), reversed (EC 2.3.1.41), no gene assigned. MetaNetX MNXR94319.

Genes: HMPREF1545_RS17295, HMPREF1545_RS09595, HMPREF1545_RS04360, HMPREF1545_RS07065, HMPREF1545_RS12100, HMPREF1545_RS11205, HMPREF1545_RS04365, HMPREF1545_RS17290, HMPREF1545_RS17310, HMPREF1545_RS04325, HMPREF1545_RS09565, HMPREF1545_RS07005